Organism: Mus musculus
Category: Metabolic

Summary:
A triglyceride (TG, triacylglycerol, TAG, or triacylglyceride) is an ester derived from glycerol and three fatty acids. Triglycerides are the main constituents of body fat in humans and other animals, as well as vegetable fat. They are also present in the blood to enable the bidirectional transference of adipose fat and blood glucose from the liver, and are a major component of human skin oils (Wikipedia). De novo biosynthesis of triglycerides is also known as the phosphatidic acid pathway, and it is mainly associated with the liver and adipose tissue. All membrane-localized enzymes are coloured dark green in the image. First, dihydroxyacetone phosphate (or glycerone phosphate) from glycolysis is used by the cytosolic enzyme glycerol-3-phosphate dehydrogenase [NAD(+)] to synthesize sn-glycerol 3-phosphate. Second, the mitochondrial outer membrane enzyme glycerol-3-phosphate acyltransferase esterifies an acyl-group to the sn-1 position of sn-glycerol 3-phosphate to form 1-acyl-sn-glycerol 3-phosphate (lysophosphatidic acid or LPA). The next three steps are localized to the endoplasmic reticulum membrane. The enzyme 1-acyl-sn-glycerol-3-phosphate acyltransferase converts LPA into phosphatidic acid (1,2-diacyl-sn-glycerol 3-phosphate) by esterifying an acyl-group to the sn-2 position of the glycerol backbone. Next, magnesium-dependent phosphatidate phosphatase catalyzes the conversion of phosphatidic acid into diacylglycerol. Last, the enzyme diacylglycerol O-acyltransferase synthesizes triacylglycerol from diacylglycerol and a fatty acyl-CoA.

Reactions and transport:
1. NADH + Dihydroxyacetone phosphate + Hydrogen Ion => NAD + Glycerol 3-phosphate; catalysed by Glycerol-3-phosphate dehydrogenase [NAD(+)], cytoplasmic (Gpd1)
2. Octanoyl-CoA + Glycerol 3-phosphate => Coenzyme A + LPA(8:0/0:0); catalysed by Glycerol-3-phosphate acyltransferase 1, mitochondrial (Gpam)
3. Transport: LPA(8:0/0:0) [Mitochondrial Outer Membrane] => LPA(8:0/0:0) [Endoplasmic Reticulum Membrane]
4. LPA(8:0/0:0) + Pentadecanoyl-CoA => Coenzyme A + PA(8:0/15:0); catalysed by 1-acyl-sn-glycerol-3-phosphate acyltransferase beta (Agpat2)
5. Water + PA(8:0/15:0) => DG(8:0/15:0/0:0) + Phosphate; catalysed by Phosphatidate phosphatase LPIN1 (Lpin1)
6. Isopentadecanoyl-CoA + DG(8:0/15:0/0:0) => Coenzyme A + TG(8:0/15:0/i-15:0); catalysed by Diacylglycerol O-acyltransferase 1 (Dgat1)

Linked pathways:
Glycolysis via Dihydroxyacetone phosphate

Proteins:
Diacylglycerol O-acyltransferase 1 (Dgat1, Q9Z2A7); Glycerol-3-phosphate acyltransferase 1, mitochondrial (Gpam, Q61586); Phosphatidate phosphatase LPIN1 (Lpin1, Q91ZP3); 1-acyl-sn-glycerol-3-phosphate acyltransferase beta (Agpat2, Q8K3K7); Glycerol-3-phosphate dehydrogenase [NAD(+)], cytoplasmic (Gpd1, P13707)

Metabolites:
Coenzyme A; DG(8:0/15:0/0:0); Dihydroxyacetone phosphate; Glycerol 3-phosphate; Hydrogen Ion; Isopentadecanoyl-CoA; LPA(8:0/0:0); NAD; NADH; Octanoyl-CoA; PA(8:0/15:0); Pentadecanoyl-CoA; Phosphate; TG(8:0/15:0/i-15:0); Water

Pathway: De Novo Triacylglycerol Biosynthesis TG(8:0/15:0/i-15:0) (SMP0102813, PW103853)